One subsystem of KBase model GCF_001029265.1, a genome-scale metabolic model of Spiroplasma eriocheiris: 3 reactions and 2 genes.
The model file names no subsystems; reactions are grouped by the subsystem or pathway that their identifiers have in BiGG, VMH, KEGG or MetaCyc, so a group may be only a fragment of its pathway.

reaction | equation | compartment | EC | gene rule | PMID
2C-methyl-D-erythritol 2,4 cyclodiphosphate dehydratase | NADH + H+ + 2-C-methyl-D-erythritol2-4-cyclodiphosphate → H2O + NAD + 1-Hydroxy-2-methyl-2-butenyl 4-diphosphate | cytosol | - | SERIO_RS03270 | -
S-adenosylmethione:2-demethylmenaquinone methyltransferase | S-Adenosyl-L-methionine + 2-Demethylmenaquinone 8 → S-Adenosyl-homocysteine + H+ + Menaquinone 8 | cytosol | - | SERIO_RS05125 | -
thiazole phosphate synthesis | ATP + L-Tyrosine + L-Cysteine + 1-deoxy-D-xylulose5-phosphate → H2O + CO2 + PPi + AMP + L-Alanine + 2 H+ + 4-Methyl-5--2-phosphoethyl-thiazole + 4-Hydroxy-benzylalcohol | cytosol | - | - | -

Genes: SERIO_RS03270, SERIO_RS05125

Subsystem: Cofactor and Prosthetic Group Biosynthesis